C_symbiosum (DriesClose/Validation-PaRMMoSaHN): 1,3-dimethylbenzene degradation to 3-methylbenzoate
Organism: an organism or community that the file does not name
5 reactions and 3 genes.

reaction | equation | compartment | EC | gene rule | PMID
4-hydroxybenzaldehyde:NAD+ oxidoreductase | H2O + NAD + p-Hydroxybenzaldehyde <=> 2 H+ + NADH + 4-Hydroxybenzoate | cytosol | 1.2.1.64 | - | -
cyclohexanol:NAD+ oxidoreductase | H+ + NADH + Cyclohexanone <=> NAD + Hexalin | cytosol | 1.1.1.245 | NOEMGP_14435 | -
Phenylethylalcohol:NAD+ oxidoreductase | NAD + 2-phenylethanol <=> H+ + NADH + alpha-Tolualdehyde | cytosol | 1.1.1.1 | NOEMGP_11310 or NOEMGP_12930 | -
4-Hydroxyphenylethanol:NAD+ oxidoreductase | NAD + Tyrosol <=> H+ + NADH + 4-Hydroxyphenylacetaldehyde | cytosol | 1.1.1.1 | NOEMGP_11310 or NOEMGP_12930 | -
3-hydroxybenzaldehyde:NAD+ oxidoreductase | H2O + NAD + 3-Hydroxybenzaldehyde <=> 2 H+ + NADH + 3-Hydroxybenzoate | cytosol | 1.2.1.64 | - | -